Organism: Mus musculus
Category: Metabolic

## Summary
A triglyceride (TG, triacylglycerol, TAG, or triacylglyceride) is an ester derived from glycerol and three fatty acids. Triglycerides are the main constituents of body fat in humans and other animals, as well as vegetable fat. They are also present in the blood to enable the bidirectional transference of adipose fat and blood glucose from the liver, and are a major component of human skin oils (Wikipedia). De novo biosynthesis of triglycerides is also known as the phosphatidic acid pathway, and it is mainly associated with the liver and adipose tissue. All membrane-localized enzymes are coloured dark green in the image. First, dihydroxyacetone phosphate (or glycerone phosphate) from glycolysis is used by the cytosolic enzyme glycerol-3-phosphate dehydrogenase [NAD(+)] to synthesize sn-glycerol 3-phosphate. Second, the mitochondrial outer membrane enzyme glycerol-3-phosphate acyltransferase esterifies an acyl-group to the sn-1 position of sn-glycerol 3-phosphate to form 1-acyl-sn-glycerol 3-phosphate (lysophosphatidic acid or LPA). The next three steps are localized to the endoplasmic reticulum membrane. The enzyme 1-acyl-sn-glycerol-3-phosphate acyltransferase converts LPA into phosphatidic acid (1,2-diacyl-sn-glycerol 3-phosphate) by esterifying an acyl-group to the sn-2 position of the glycerol backbone. Next, magnesium-dependent phosphatidate phosphatase catalyzes the conversion of phosphatidic acid into diacylglycerol. Last, the enzyme diacylglycerol O-acyltransferase synthesizes triacylglycerol from diacylglycerol and a fatty acyl-CoA.

## Reactions and transport
1. NADH + Dihydroxyacetone phosphate + Hydrogen Ion => NAD + Glycerol 3-phosphate; enzyme: Glycerol-3-phosphate dehydrogenase [NAD(+)], cytoplasmic (Gpd1)
2. Isoheneicosanoyl-CoA + Glycerol 3-phosphate => Coenzyme A + LPA(i-21:0/0:0); enzyme: Glycerol-3-phosphate acyltransferase 1, mitochondrial (Gpam)
3. Transport: LPA(i-21:0/0:0) [Mitochondrial Outer Membrane] => LPA(i-21:0/0:0) [Endoplasmic Reticulum Membrane]
4. Palmityl-CoA + LPA(i-21:0/0:0) => Coenzyme A + PA(i-21:0/16:0); enzyme: 1-acyl-sn-glycerol-3-phosphate acyltransferase beta (Agpat2)
5. Water + PA(i-21:0/16:0) => DG(i-21:0/16:0/0:0) + Phosphate; enzyme: Phosphatidate phosphatase LPIN1 (Lpin1)
6. DG(i-21:0/16:0/0:0) + Isotetradecanoyl-CoA => Coenzyme A + TG(i-21:0/16:0/i-14:0); enzyme: Diacylglycerol O-acyltransferase 1 (Dgat1)

## Linked pathways
Glycolysis via Dihydroxyacetone phosphate

## Proteins
Diacylglycerol O-acyltransferase 1 (Dgat1, Q9Z2A7); Glycerol-3-phosphate acyltransferase 1, mitochondrial (Gpam, Q61586); Phosphatidate phosphatase LPIN1 (Lpin1, Q91ZP3); 1-acyl-sn-glycerol-3-phosphate acyltransferase beta (Agpat2, Q8K3K7); Glycerol-3-phosphate dehydrogenase [NAD(+)], cytoplasmic (Gpd1, P13707)

## Metabolites
Coenzyme A; DG(i-21:0/16:0/0:0); Dihydroxyacetone phosphate; Glycerol 3-phosphate; Hydrogen Ion; Isoheneicosanoyl-CoA; Isotetradecanoyl-CoA; LPA(i-21:0/0:0); NAD; NADH; PA(i-21:0/16:0); Palmityl-CoA; Phosphate; TG(i-21:0/16:0/i-14:0); Water

Pathway: De Novo Triacylglycerol Biosynthesis TG(i-21:0/16:0/i-14:0) (SMP0104042, PW105082)